Methionine Metabolism in an organism or community that the file does not name
Subsystem of NP_bin_25_pep (JianfengLiu1/Biohydrogen_GEMs_iMeta), a genome-scale metabolic model of an organism or community that the file does not name. It holds 15 reactions and 7 genes.
The model file names no subsystems; reactions are grouped by the subsystem or pathway that their identifiers have in BiGG, VMH, KEGG or MetaCyc, so a group may be only a fragment of its pathway.

reaction | equation | compartment | EC | gene rule | PMID
S-adenosylhomocysteine nucleosidase | S-Adenosyl-L-homocysteine + H2O → Adenine + S-Ribosyl-L-homocysteine | cytosol | 3.2.2.9 | NP_bin_25_GM000866 | -
S-ribosylhomocysteine cleavage enzyme | S-Ribosyl-L-homocysteine → 4,5-dihydroxy-2,3-pentanedione + L-Homocysteine | cytosol | 4.4.1.21 | - | -
Autoinducer-2 kinase | ATP + 4,5-dihydroxy-2,3-pentanedione → ADP + (4S)-4-hydroxy-5-phosphonooxypentane-2,3-dione + H+ | cytosol | - | NP_bin_25_GM000128 | -
Phospho-AI-2 isomerase | (4S)-4-hydroxy-5-phosphonooxypentane-2,3-dione → 3-hydroxy-5-phosphonooxypentane-2,4-dione | cytosol | - | - | -
3-hydroxy-2,4-pentadione 5-phosphate thiolase | CoA + 3-hydroxy-5-phosphonooxypentane-2,4-dione → Acetyl-CoA + Dihydroxyacetone phosphate | cytosol | - | NP_bin_25_GM000126 | -
Adenosylhomocysteinase | S-Adenosyl-L-homocysteine + H2O ⇌ Adenosine + L-Homocysteine | cytosol | 3.3.1.1 | NP_bin_25_GM000866 | -
Homocysteine S-methyltransferase | S-Adenosyl-L-methionine + L-Homocysteine → S-Adenosyl-L-homocysteine + H+ + L-Methionine | cytosol | 2.1.1.10 | NP_bin_25_GM001256 | -
Cytosine 5 methyltransferase | S-Adenosyl-L-methionine + Cytosine ⇌ 5-Methylcytosine + S-Adenosyl-L-homocysteine + H+ | cytosol | 2.1.1.37 | - | -
Methionine adenosyltransferase | ATP + H2O + L-Methionine → S-Adenosyl-L-methionine + Phosphate + Diphosphate | cytosol | 2.5.1.6 | NP_bin_25_GM000358 | -
Methionine g lyase | H2O + L-Methionine → 2-Oxobutanoate + Methanethiol + Ammonium | cytosol | 4.4.1.11 | NP_bin_25_GM001408 | -
Methionine oxidation (spontaneous) | Hydrogen peroxide + L-Methionine → H2O + L-Methionine Sulfoxide | cytosol | - | none (spontaneous) | -
L-methionine-S-oxide reductase | L-Methionine Sulfoxide + Reduced thioredoxin → H2O + L-Methionine + Oxidized thioredoxin | cytosol | 1.8.4.13, 1.8.4.14 | NP_bin_25_GM000064 | -
Methionine oxidation 2 (spontaneous) | Hydrogen peroxide + L-Methionine → H2O + L-methionine-R-sulfoxide | cytosol | - | none (spontaneous) | -
L-methionine-R-sulfoxide reductase | L-methionine-R-sulfoxide + Reduced thioredoxin → H2O + L-Methionine + Oxidized thioredoxin | cytosol | 1.8.4.14 | NP_bin_25_GM000064 | -
MS_1 | L-Homocysteine + 5 Methyltetrahydropteroyltri L glutamate C25H36N8O12 ⇌ Tetrahydropteroyltri L glutamate C24H34N8O12 + L-Methionine | cytosol | - | - | -